One subsystem of 1897036.0 (lanl/friendlyNets), a genome-scale metabolic model of Firmicutes bacterium CAG:65_45_313: 3 reactions.
The model file names no subsystems; reactions are grouped by the subsystem or pathway that their identifiers have in BiGG, VMH, KEGG or MetaCyc, so a group may be only a fragment of its pathway.

- NADPH + O2 + H+ + 3-Octaprenyl-4-hydroxybenzoate => 3,4-dihydroxy-5-all-trans-octaprenylbenzoate + H2O + NADP in the cytosol. RXN-9277 (EC 1.14.13.-), no gene assigned.
- S-Adenosyl-L-methionine + 3,4-dihydroxy-5-all-trans-octaprenylbenzoate => S-Adenosyl-homocysteine + H+ + 3-(3,7,11,15,19,23-octamethyltetracosa-2,6,10,14,18,22-hexaenyl) -4-hydroxy-5-methoxy-benzoic acid in the cytosol. 3-octaprenyl-4,5-dihydroxybenzoate methyltransferase (EC 2.1.1.114), no gene assigned.
- 3-(3,7,11,15,19,23-octamethyltetracosa-2,6,10,14,18,22-hexaenyl) -4-hydroxy-5-methoxy-benzoic acid + H+ => CO2 + 2-Octaprenyl-6-methoxyphenol in the cytosol. RXN-9283 (EC 4.1.1.-), no gene assigned.

Subsystem: ubiquinol-8 biosynthesis (eukaryotic)